Lactococcus_lactis_MG1363 (cnapy-org/metabolic-pathway-maps): GENE ASSOCIATION: ( llmg 0375 or llmg 0376 )PROTEIN CLASS: PROTEIN ASSOCIATION: ( CycA ) or ( CycA2 )
Organism: Lactococcus lactis
3 reactions and 2 genes.

1. D serine transport inout via proton symport (SER_Dt6)
   H [extra_organism] + D Serine [extra_organism] ⇌ D Serine [cytosol] + H [cytosol]
   Genes: llmg_0375 or llmg_0376

2. glycine transport inout via proton symport (GLYt6)
   Glycine [extra_organism] + H [extra_organism] ⇌ H [cytosol] + Glycine [cytosol]
   Genes: llmg_0375 or llmg_0376

3. D alanine transport inout via proton symport (ALA_Dt6)
   D Alanine [extra_organism] + H [extra_organism] ⇌ D Alanine [cytosol] + H [cytosol]
   Genes: llmg_0375 or llmg_0376

Genes: llmg_0375, llmg_0376